O-Antigen nucleotide sugar biosynthesis - Campylobacter jejuni subsp. jejuni 35925B2
KEGG pathway cjq00541
Organism: Campylobacter jejuni subsp. jejuni 35925B2 (Prokaryotes > Bacteria > Campylobacterota > Campylobacter)
Projected from a reference pathway through KEGG orthologs, so not all of it need apply to this organism.
Class: Metabolism > Glycan biosynthesis and metabolism

CMP-Pse5Ac7Ac biosynthesis, UDP-GlcNAc => CMP-Pse5Ac7Ac (module M01007, complete in this genome):
1) UDP-N-acetyl-alpha-D-glucosamine => UDP-2-acetamido-2,6-dideoxy-beta-L-arabino-hexos-4-ulose. UDP-N-acetyl-alpha-D-glucosamine <=> UDP-2-acetamido-2,6-dideoxy-beta-L-arabino-hexos-4-ulose + H2O (R09697, EC 4.2.1.115). Catalysed by UDP-N-acetylglucosamine 4,6-dehydratase: pseB (UC78_1245).
2) UDP-2-acetamido-2,6-dideoxy-beta-L-arabino-hexos-4-ulose => UDP-4-amino-4,6-dideoxy-N-acetyl-beta-L-altrosamine. UDP-4-amino-4,6-dideoxy-N-acetyl-beta-L-altrosamine + 2-Oxoglutarate <=> UDP-2-acetamido-2,6-dideoxy-beta-L-arabino-hexos-4-ulose + L-Glutamate (R09825, EC 2.6.1.92). Catalysed by UDP-4-amino-4,6-dideoxy-L-N-acetyl-beta-L-altrosamine transaminase: pseC (UC78_1246).
3) UDP-4-amino-4,6-dideoxy-N-acetyl-beta-L-altrosamine => UDP-2,4-bis(acetamido)-2,4,6-trideoxy-beta-L-altropyranose. UDP-4-amino-4,6-dideoxy-N-acetyl-beta-L-altrosamine + Acetyl-CoA <=> UDP-2,4-bis(acetamido)-2,4,6-trideoxy-beta-L-altropyranose + CoA (R09842, EC 2.3.1.202). Catalysed by UDP-4-amino-4,6-dideoxy-N-acetyl-beta-L-altrosamine N-acetyltransferase: pseH (UC78_1262).
4) UDP-2,4-bis(acetamido)-2,4,6-trideoxy-beta-L-altropyranose => 2,4-Bis(acetamido)-2,4,6-trideoxy-beta-L-altropyranose. UDP-2,4-bis(acetamido)-2,4,6-trideoxy-beta-L-altropyranose + H2O <=> 2,4-Bis(acetamido)-2,4,6-trideoxy-beta-L-altropyranose + UDP (R09834, EC 3.6.1.57). Catalysed by UDP-2,4-diacetamido-2,4,6-trideoxy-beta-L-altropyranose hydrolase: pseG (UC78_1261).
5) 2,4-Bis(acetamido)-2,4,6-trideoxy-beta-L-altropyranose => Pseudaminic acid. 2,4-Bis(acetamido)-2,4,6-trideoxy-beta-L-altropyranose + Phosphoenolpyruvate + H2O <=> Pseudaminic acid + Orthophosphate (R09841, EC 2.5.1.97). Catalysed by pseudaminic acid synthase: pseI (UC78_1266).
6) Pseudaminic acid => CMP-pseudaminic acid. Pseudaminic acid + CTP <=> CMP-pseudaminic acid + Diphosphate (R09843, EC 2.7.7.81). Catalysed by pseudaminic acid cytidylyltransferase: legF_1 (UC78_1260).

GDP-D-Rha biosynthesis, GDP-Man => GDP-D-Rha (module M01018, partly present):
1) GDP-mannose => GDP-4-dehydro-6-deoxy-D-mannose. Reaction R00888. No gene is listed for this step.
2) GDP-4-dehydro-6-deoxy-D-mannose => GDP-6-deoxy-D-mannose. GDP-6-deoxy-D-mannose + NAD+ <=> GDP-4-dehydro-6-deoxy-D-mannose + NADH + H+ (R03397, EC 1.1.1.281). Catalysed by GDP-4-dehydro-6-deoxy-D-mannose reductase: rmd_2 (UC78_1367). Alternatively: GDP-6-deoxy-D-mannose + NADP+ <=> GDP-4-dehydro-6-deoxy-D-mannose + NADPH + H+ (R03399, EC 1.1.1.281). Catalysed by GDP-4-dehydro-6-deoxy-D-mannose reductase: rmd_2.

Further reactions:
  UDP-N-acetyl-alpha-D-glucosamine => UDP-2-acetamido-4-dehydro-2,6-dideoxyglucose. UDP-N-acetyl-alpha-D-glucosamine <=> UDP-2-acetamido-4-dehydro-2,6-dideoxyglucose + H2O (R10266, EC 4.2.1.135). Catalysed by UDP-N-acetylglucosamine 4,6-dehydratase: pglF (UC78_1078).
  CDP-4-dehydro-6-deoxy-D-glucose => CDP-4-dehydro-3,6-dideoxy-D-glucose. CDP-4-dehydro-3,6-dideoxy-D-glucose + NAD+ + H2O <=> CDP-4-dehydro-6-deoxy-D-glucose + NADH + H+ (R03391, EC 1.17.1.1). Catalysed by CDP-4-dehydro-6-deoxyglucose reductase, E1: arnB (UC78_1368).
  CDP-4-dehydro-6-deoxy-D-glucose => CDP-4-dehydro-3,6-dideoxy-D-glucose. CDP-4-dehydro-3,6-dideoxy-D-glucose + NADP+ + H2O <=> CDP-4-dehydro-6-deoxy-D-glucose + NADPH + H+ (R03392, EC 1.17.1.1). Catalysed by CDP-4-dehydro-6-deoxyglucose reductase, E1: arnB.
  UDP-2-acetamido-2-deoxy-alpha-D-ribo-hex-3-uluronate => UDP-2-acetamido-3-amino-2,3-dideoxy-alpha-D-glucuronate. UDP-2-acetamido-2-deoxy-alpha-D-ribo-hex-3-uluronate + L-Glutamate <=> UDP-2-acetamido-3-amino-2,3-dideoxy-alpha-D-glucuronate + 2-Oxoglutarate (R10141, EC 2.6.1.98). Catalysed by UDP-2-acetamido-2-deoxy-ribo-hexuluronate aminotransferase: wbpE (UC78_0492).
  dTDP-4-oxo-6-deoxy-D-glucose <=> dTDP-4-dehydro-beta-L-rhamnose (R06514, EC 5.1.3.13). Catalysed by dTDP-4-dehydrorhamnose 3,5-epimerase: rfbC (UC78_1370).
  GDP-4-dehydro-6-deoxy-D-mannose => GDP-4-dehydro-3,6-dideoxy-alpha-D-mannose. GDP-4-dehydro-6-deoxy-D-mannose + L-Glutamate <=> GDP-4-dehydro-3,6-dideoxy-alpha-D-mannose + 2-Oxoglutarate + Ammonia (R11409, EC 4.2.1.168). Catalysed by GDP-4-dehydro-6-deoxy-alpha-D-mannose 3-dehydratase: arnB.
  GDP-4-dehydro-6-deoxy-D-mannose => GDP-L-fucose. GDP-L-fucose + NADP+ <=> GDP-4-dehydro-6-deoxy-D-mannose + NADPH + H+ (R05692, EC 1.1.1.271). Catalysed by GDP-L-fucose synthase: fcl (UC78_1369).
  D-Glucose 1-phosphate <=> UDP-glucose. UTP + D-Glucose 1-phosphate <=> Diphosphate + UDP-glucose (R00289, EC 2.7.7.9). Catalysed by UTP--glucose-1-phosphate uridylyltransferase: gtaB (UC78_1463).
  N-Acetyl-alpha-D-glucosamine 1-phosphate => UDP-N-acetyl-alpha-D-glucosamine. UTP + N-Acetyl-alpha-D-glucosamine 1-phosphate <=> Diphosphate + UDP-N-acetyl-alpha-D-glucosamine (R00416, EC 2.7.7.23). Catalysed by bifunctional UDP-N-acetylglucosamine pyrophosphorylase / glucosamine-1-phosphate N-acetyltransferase: glmU (UC78_0780).

Other genes on the map:
  galE (UC78_1088): UDP-glucose 4-epimerase [K01784; EC 5.1.3.2]

Modules complete in this genome:
  CMP-KDO biosynthesis, ribulose-5P => CMP-KDO (M00063)
  ADP-LDmanHep biosynthesis, sedoheptulose-7P => ADP-LDmanHep (M00064)
  GDP-DDmanHep biosynthesis, sedoheptulose-7P => GDP-DDmanHep (M01028)
  CMP-Pse5Ac7Ac biosynthesis, UDP-GlcNAc => CMP-Pse5Ac7Ac (M01007)
  UDP-BacNAc4NAc biosynthesis, UDP-GlcNAc => UDP-BacNAc4NAc (M01010)
  CMP-Leg5Ac7Ac biosynthesis, UDP-BacNAc4NAc => CMP-Leg5Ac7Ac (M01011)
